KBase model GCF_000166395.1: Thiamine metabolism
Organism: Leadbetterella byssophila DSM 17132
7 reactions and 6 genes.
The model file names no subsystems; reactions are grouped by the subsystem or pathway that their identifiers have in BiGG, VMH, KEGG or MetaCyc, so a group may be only a fragment of its pathway.

1. ATP:4-amino-5-hydroxymethyl-2-methylpyrimidine 5-phosphotransferase (rxn02484_c0), EC 2.7.1.49
   ATP + Toxopyrimidine <-> ADP + H+ + 4-Amino-5-phosphomethyl-2-methylpyrimidine  (cytosol)
   Genes: LBYS_RS01890
   KEGG R03471

2. ATP:4-amino-2-methyl-5-phosphomethylpyrimidine phosphotransferase (rxn03108_c0), EC 2.7.4.7
   ATP + H+ + 4-Amino-5-phosphomethyl-2-methylpyrimidine <-> ADP + 4-Amino-2-methyl-5-diphosphomethylpyrimidine  (cytosol)
   Genes: LBYS_RS01890
   KEGG R04509

3. 2-methyl-4-amino-5-hydroxymethylpyrimidine-diphosphate:4-methyl-5-(2-phosphoethyl)-thiazole 2-methyl-4-aminopyridine-5-methenyltransferase (rxn02305_c0), EC 2.5.1.3
   4-Methyl-5--2-phosphoethyl-thiazole + 4-Amino-2-methyl-5-diphosphomethylpyrimidine <-> PPi + Thiamine phosphate  (cytosol)
   Genes: LBYS_RS01895
   KEGG R03223

4. ATP:thiamin-phosphate phosphotransferase (rxn00438_c0), EC 2.7.4.16
   ATP + H+ + Thiamine phosphate <-> ADP + TPP  (cytosol)
   Genes: LBYS_RS06965
   KEGG R00617

5. ATP:thiamine diphosphotransferase (rxn00440_c0), EC 2.7.6.2
   ATP + Thiamin <-> AMP + TPP + H+  (cytosol)
   Genes: LBYS_RS10740
   KEGG R00619

6. 1-Deoxy-D-xylulose-5-phosphate pyruvate-lyase (carboxylating) (rxn03909_c0), EC 2.2.1.7
   Pyruvate + H+ + Glyceraldehyde3-phosphate -> CO2 + 1-deoxy-D-xylulose5-phosphate  (cytosol)
   Genes: LBYS_RS09405
   KEGG R05636

7. ATP:4-methyl-5-(2-hydroxyethyl)-thiazole 2-phosphotransferase (rxn03075_c0), EC 2.7.1.50
   ATP + 4-Methyl-5--2-hydroxyethyl-thiazole <-> ADP + H+ + 4-Methyl-5--2-phosphoethyl-thiazole  (cytosol)
   Genes: LBYS_RS01900
   KEGG R04448